A KEGG organism pathway
Organism: Methanothermobacter thermautotrophicus (Prokaryotes > Archaea > Methanobacteriota > Methanothermobacter)
Projected from a reference pathway through KEGG orthologs, so not all of it need apply to this organism.

Reaction sequence 1
(1) CO2 <=> Formylmethanofuran. Formylmethanofuran + 2 Oxidized ferredoxin + H2O <=> Methanofuran + 2 Reduced ferredoxin + CO2 + 2 H+ (R03015, EC 1.2.7.12). Catalysed by formylmethanofuran dehydrogenase subunit A: MTH_1557; formylmethanofuran dehydrogenase subunit B: MTH_1559, MTH_919; formylmethanofuran dehydrogenase subunit C: MTH_1558, MTH_918; formylmethanofuran dehydrogenase subunit D: MTH_1556; 4Fe-4S ferredoxin: MTH_1553; 4Fe-4S ferredoxin: MTH_1554, MTH_926; 4Fe-4S ferredoxin: MTH_1555; formylmethanofuran dehydrogenase subunit E: MTH_1345, MTH_917.
(2) Formylmethanofuran => 5-Formyl-5,6,7,8-tetrahydromethanopterin. Formylmethanofuran + 5,6,7,8-Tetrahydromethanopterin <=> Methanofuran + 5-Formyl-5,6,7,8-tetrahydromethanopterin (R03390, EC 2.3.1.101). Catalysed by formylmethanofuran--tetrahydromethanopterin N-formyltransferase: MTH_1259, MTH_403.
(3) 5-Formyl-5,6,7,8-tetrahydromethanopterin <=> 5,10-Methenyltetrahydromethanopterin. 5,10-Methenyltetrahydromethanopterin + H2O <=> 5-Formyl-5,6,7,8-tetrahydromethanopterin + H+ (R03464, EC 3.5.4.27). Catalysed by methenyltetrahydromethanopterin cyclohydrolase: MTH_773.
(4) 5,10-Methenyltetrahydromethanopterin => 5,10-Methylenetetrahydromethanopterin. 5,10-Methylenetetrahydromethanopterin + Coenzyme F420 + H+ <=> 5,10-Methenyltetrahydromethanopterin + Reduced coenzyme F420 (R04456, EC 1.5.98.1). Catalysed by methylenetetrahydromethanopterin dehydrogenase: MTH_1464. Alternatively: 5,10-Methenyltetrahydromethanopterin + Hydrogen <=> 5,10-Methylenetetrahydromethanopterin + H+ (R04455, EC 1.12.98.2). Catalysed by 5,10-methenyltetrahydromethanopterin hydrogenase: MTH_1142.
(5) 5,10-Methylenetetrahydromethanopterin => 5-Methyl-5,6,7,8-tetrahydromethanopterin. 5,10-Methylenetetrahydromethanopterin + Reduced coenzyme F420 <=> 5-Methyl-5,6,7,8-tetrahydromethanopterin + Coenzyme F420 (R04464, EC 1.5.98.2). Catalysed by 5,10-methylenetetrahydromethanopterin reductase: MTH_1752.
(6) 5-Methyl-5,6,7,8-tetrahydromethanopterin + Coenzyme M => 2-(Methylthio)ethanesulfonate. 5-Methyl-5,6,7,8-tetrahydromethanopterin + Coenzyme M + 2 Sodium cation(side 1) <=> 5,6,7,8-Tetrahydromethanopterin + 2-(Methylthio)ethanesulfonate + 2 Sodium cation(side 2) (R04347, EC 7.2.1.4). Catalysed by tetrahydromethanopterin S-methyltransferase subunit A: MTH_1062, MTH_1159; tetrahydromethanopterin S-methyltransferase subunit B: MTH_1160; tetrahydromethanopterin S-methyltransferase subunit C: MTH_1161; tetrahydromethanopterin S-methyltransferase subunit D: MTH_1162; tetrahydromethanopterin S-methyltransferase subunit E: MTH_1163; tetrahydromethanopterin S-methyltransferase subunit F: MTH_1158; tetrahydromethanopterin S-methyltransferase subunit G: MTH_1157; tetrahydromethanopterin S-methyltransferase subunit H: MTH_1156.
(7) 2-(Methylthio)ethanesulfonate + Coenzyme B => Methane + Coenzyme M 7-mercaptoheptanoylthreonine-phosphate heterodisulfide. Coenzyme B + 2-(Methylthio)ethanesulfonate <=> Coenzyme M 7-mercaptoheptanoylthreonine-phosphate heterodisulfide + Methane (R04541, EC 2.8.4.1). Catalysed by methyl-coenzyme M reductase alpha subunit: MTH_1129, MTH_1164; methyl-coenzyme M reductase beta subunit: MTH_1132, MTH_1168; methyl-coenzyme M reductase gamma subunit: MTH_1130, MTH_1165.
(8) Coenzyme M 7-mercaptoheptanoylthreonine-phosphate heterodisulfide => Coenzyme B + Coenzyme M. Coenzyme B + Coenzyme M + 2 Oxidized ferredoxin <=> Coenzyme M 7-mercaptoheptanoylthreonine-phosphate heterodisulfide + 2 Reduced ferredoxin + 2 H+ (R11931, EC 1.8.7.3). Catalysed by heterodisulfide reductase subunit A2: MTH_1381; heterodisulfide reductase subunit B2: MTH_1879; heterodisulfide reductase subunit C2: MTH_1878. Alternatively: Coenzyme B + Coenzyme M + 2 Coenzyme F420 + 2 Reduced ferredoxin + 2 H+ <=> Coenzyme M 7-mercaptoheptanoylthreonine-phosphate heterodisulfide + 2 Reduced coenzyme F420 + 2 Oxidized ferredoxin (R11928, EC 1.8.98.4). Catalysed by heterodisulfide reductase subunit A2: MTH_1381; heterodisulfide reductase subunit B2: MTH_1879; heterodisulfide reductase subunit C2: MTH_1878. Alternatively: Coenzyme B + Coenzyme M + 2 Reduced ferredoxin + 2 H+ <=> Coenzyme M 7-mercaptoheptanoylthreonine-phosphate heterodisulfide + 2 Oxidized ferredoxin + 2 Hydrogen (R11943, EC 1.8.98.5). Catalysed by heterodisulfide reductase subunit A2: MTH_1381; heterodisulfide reductase subunit B2: MTH_1879; heterodisulfide reductase subunit C2: MTH_1878; F420-non-reducing hydrogenase large subunit: MTH_1134; F420-non-reducing hydrogenase iron-sulfur subunit: MTH_1136, MTH_1138; F420-non-reducing hydrogenase small subunit: MTH_1135. Alternatively: Coenzyme B + Coenzyme M + 2 Reduced ferredoxin + 2 CO2 + 2 H+ <=> Coenzyme M 7-mercaptoheptanoylthreonine-phosphate heterodisulfide + 2 Oxidized ferredoxin + 2 Formate (R11944, EC 1.8.98.6). Catalysed by formate dehydrogenase (coenzyme F420) beta subunit: MTH_1139; heterodisulfide reductase subunit A2: MTH_1381; heterodisulfide reductase subunit B2: MTH_1879; heterodisulfide reductase subunit C2: MTH_1878; F420-non-reducing hydrogenase iron-sulfur subunit: MTH_1136, MTH_1138; formate dehydrogenase (coenzyme F420) alpha subunit: MTH_1140.

Reaction sequence 2 (genes listed for only part of it)
(1) Acetate <=> Acetyl phosphate. Reaction R00315. No gene is listed for this step.
(2) Acetyl phosphate <=> Acetyl-CoA. Reaction R00230. No gene is listed for this step.
- Alternative to steps 1-2: Acetate => Acetyl-CoA. ATP + Acetate + CoA <=> AMP + Diphosphate + Acetyl-CoA (R00235, EC 6.2.1.1). Catalysed by acetyl-CoA synthetase: MTH_217, MTH_701.
(3) Acetyl-CoA => 5-Methyl-5,6,7,8-tetrahydromethanopterin. Acetyl-CoA + 5,6,7,8-Tetrahydromethanopterin <=> CoA + 5-Methyl-5,6,7,8-tetrahydromethanopterin + CO (R09096). Catalysed by acetyl-CoA decarbonylase/synthase, CODH/ACS complex subunit beta: MTH_1710; acetyl-CoA decarbonylase/synthase, CODH/ACS complex subunit delta: MTH_1712; acetyl-CoA decarbonylase/synthase, CODH/ACS complex subunit gamma: MTH_1713.
(4) 5-Methyl-5,6,7,8-tetrahydromethanopterin + Coenzyme M => 2-(Methylthio)ethanesulfonate. Reaction R04347 (MTH_1062, MTH_1159, MTH_1160, MTH_1161, MTH_1162, MTH_1163, MTH_1158, MTH_1157, MTH_1156), as in step 6 of reaction sequence 1.
(5) 2-(Methylthio)ethanesulfonate + Coenzyme B => Methane + Coenzyme M 7-mercaptoheptanoylthreonine-phosphate heterodisulfide. Reaction R04541 (MTH_1129, MTH_1164, MTH_1132, MTH_1168, MTH_1130, MTH_1165), as in step 7 of reaction sequence 1.
(6) Coenzyme M 7-mercaptoheptanoylthreonine-phosphate heterodisulfide => Coenzyme B + Coenzyme M. Reaction R11931 (MTH_1381, MTH_1879, MTH_1878), as in step 8 of reaction sequence 1. Alternatively: Reaction R11928 (MTH_1381, MTH_1879, MTH_1878), as in step 8 of reaction sequence 1. Alternatively: Reaction R11943 (MTH_1381, MTH_1879, MTH_1878, MTH_1134, MTH_1136, MTH_1138, MTH_1135), as in step 8 of reaction sequence 1. Alternatively: Reaction R11944 (MTH_1139, MTH_1381, MTH_1879, MTH_1878, MTH_1136, MTH_1138, MTH_1140), as in step 8 of reaction sequence 1.

Reaction sequence 3
(1) CO2 <=> CO. CO + H2O + 2 Oxidized ferredoxin <=> CO2 + 2 Reduced ferredoxin + 2 H+ (R07157, EC 1.2.7.4). Catalysed by anaerobic carbon-monoxide dehydrogenase, CODH/ACS complex subunit alpha: MTH_1708; anaerobic carbon-monoxide dehydrogenase, CODH/ACS complex subunit epsilon: MTH_1709; anaerobic carbon-monoxide dehydrogenase iron sulfur subunit: MTH_1736, MTH_1737.
(2) CO => Acetyl-CoA. Reaction R09096 (MTH_1710, MTH_1712, MTH_1713), as in step 3 of reaction sequence 2. Alternatively: Acetyl-CoA + Tetrahydrosarcinapterin <=> CoA + 5-Methyl-H4SPT + CO (R10219). Catalysed by acetyl-CoA decarbonylase/synthase, CODH/ACS complex subunit beta: MTH_1710; acetyl-CoA decarbonylase/synthase, CODH/ACS complex subunit delta: MTH_1712; acetyl-CoA decarbonylase/synthase, CODH/ACS complex subunit gamma: MTH_1713.

Reaction sequence 4
(1) D-Fructose 6-phosphate <=> D-arabino-Hex-3-ulose 6-phosphate. D-arabino-Hex-3-ulose 6-phosphate <=> D-Fructose 6-phosphate (R05339, EC 5.3.1.27). Catalysed by 6-phospho-3-hexuloisomerase: MTH_1546, MTH_249.
(2) D-arabino-Hex-3-ulose 6-phosphate <=> D-Ribulose 5-phosphate. D-Ribulose 5-phosphate + Formaldehyde <=> D-arabino-Hex-3-ulose 6-phosphate (R05338, EC 4.1.2.43). Catalysed by 3-hexulose-6-phosphate synthase: MTH_888; bifunctional enzyme Fae/Hps: MTH_1474.
(3) D-Ribulose 5-phosphate <=> D-Ribose 5-phosphate. D-Ribose 5-phosphate <=> D-Ribulose 5-phosphate (R01056, EC 5.3.1.6). Catalysed by ribose 5-phosphate isomerase A: MTH_608.

Reaction sequence 5
(1) Phosphoenolpyruvate + CO2 => Oxaloacetate. Orthophosphate + Oxaloacetate <=> H2O + Phosphoenolpyruvate + CO2 (R00345, EC 4.1.1.31). Catalysed by phosphoenolpyruvate carboxylase: MTH_943.
(2) Oxaloacetate <=> (S)-Malate. (S)-Malate + NAD+ <=> Oxaloacetate + NADH + H+ (R00342, EC 1.1.1.37). Catalysed by malate dehydrogenase: MTH_188.

Reaction sequence 6 (genes listed for only part of it)
(1) Acetyl-CoA <=> Pyruvate. 2 Reduced ferredoxin + Acetyl-CoA + CO2 + 2 H+ <=> 2 Oxidized ferredoxin + Pyruvate + CoA (R01196, EC 1.2.7.1, 1.2.7.11). Catalysed by pyruvate ferredoxin oxidoreductase alpha subunit: MTH_1739; pyruvate ferredoxin oxidoreductase beta subunit: MTH_1738; pyruvate ferredoxin oxidoreductase gamma subunit: MTH_1740; 2-oxoglutarate/2-oxoacid ferredoxin oxidoreductase subunit alpha: MTH_1033, MTH_536; 2-oxoglutarate/2-oxoacid ferredoxin oxidoreductase subunit beta: MTH_1034, MTH_537.
(2) Pyruvate => Phosphoenolpyruvate. ATP + Pyruvate + H2O <=> AMP + Phosphoenolpyruvate + Orthophosphate (R00199, EC 2.7.9.2). Catalysed by pyruvate, water dikinase: MTH_1118.
(3) Phosphoenolpyruvate => Oxaloacetate. Reaction R00345 (MTH_943), as in step 1 of reaction sequence 5.
- Alternative to steps 2-3: Pyruvate => Oxaloacetate. ATP + Pyruvate + HCO3- <=> ADP + Orthophosphate + Oxaloacetate (R00344, EC 6.4.1.1). Catalysed by pyruvate carboxylase subunit A: MTH_1917; pyruvate carboxylase subunit B: MTH_1107.
(4) Oxaloacetate <=> (S)-Malate. Reaction R00342 (MTH_188), as in step 2 of reaction sequence 5.
(5) (S)-Malate <=> Fumarate. (S)-Malate <=> Fumarate + H2O (R01082, EC 4.2.1.2). Catalysed by fumarate hydratase subunit alpha: MTH_1735, MTH_963; fumarate hydratase subunit beta: MTH_1115, MTH_1910.
(6) Fumarate <=> Succinate. Reaction R02164 or R00402. No gene is listed for this step.
(7) Succinate <=> Succinyl-CoA. ATP + Succinate + CoA <=> ADP + Orthophosphate + Succinyl-CoA (R00405, EC 6.2.1.5). Catalysed by succinyl-CoA synthetase alpha subunit: MTH_563; succinyl-CoA synthetase beta subunit: MTH_1036.
(8) Succinyl-CoA <=> 2-Oxoglutarate. 2 Reduced ferredoxin + Succinyl-CoA + CO2 + 2 H+ <=> 2 Oxidized ferredoxin + 2-Oxoglutarate + CoA (R01197, EC 1.2.7.11, 1.2.7.3). Catalysed by 2-oxoglutarate/2-oxoacid ferredoxin oxidoreductase subunit alpha: MTH_1033, MTH_536; 2-oxoglutarate/2-oxoacid ferredoxin oxidoreductase subunit beta: MTH_1034, MTH_537; 2-oxoglutarate ferredoxin oxidoreductase subunit delta: MTH_1032; 2-oxoglutarate ferredoxin oxidoreductase subunit gamma: MTH_1035.
(9) 2-Oxoglutarate <=> Isocitrate. Reaction R00267. No gene is listed for this step.
(10) Isocitrate => cis-Aconitate. Reaction R01900. No gene is listed for this step.
(11) cis-Aconitate => Citrate. Reaction R01325. No gene is listed for this step.
(12) Citrate => (3S)-Citryl-CoA. Reaction R01322. No gene is listed for this step.
(13) (3S)-Citryl-CoA => Oxaloacetate + Acetyl-CoA. Reaction R00354. No gene is listed for this step.

Reaction sequence 7 (genes listed for only part of it)
(1) alpha-D-Glucose => alpha-D-Glucose 6-phosphate. Reaction R01786 or R02189 or R09085. No gene is listed for this step.
(2) alpha-D-Glucose 6-phosphate <=> D-Fructose 6-phosphate. Reaction R13199. No gene is listed for this step.
(3) D-Fructose 6-phosphate => D-Fructose 1,6-bisphosphate. Reaction R00756 or R05805. No gene is listed for this step.
(4) D-Fructose 1,6-bisphosphate <=> Glycerone phosphate + D-Glyceraldehyde 3-phosphate (R01068, EC 4.1.2.13). Catalysed by fructose 1,6-bisphosphate aldolase/phosphatase: MTH_1686; fructose-bisphosphate aldolase / 2-amino-3,7-dideoxy-D-threo-hept-6-ulosonate synthase: MTH_579.
(5) Glycerone phosphate <=> D-Glyceraldehyde 3-phosphate. D-Glyceraldehyde 3-phosphate <=> Glycerone phosphate (R01015, EC 5.3.1.1). Catalysed by triosephosphate isomerase (TIM): MTH_1041.
(6) D-Glyceraldehyde 3-phosphate <=> 3-Phospho-D-glyceroyl phosphate. D-Glyceraldehyde 3-phosphate + Orthophosphate + NAD+ <=> 3-Phospho-D-glyceroyl phosphate + NADH + H+ (R01061, EC 1.2.1.59). Catalysed by glyceraldehyde-3-phosphate dehydrogenase (NAD(P)+) (phosphorylating): MTH_1009. Alternatively: D-Glyceraldehyde 3-phosphate + Orthophosphate + NADP+ <=> 3-Phospho-D-glyceroyl phosphate + NADPH + H+ (R01063, EC 1.2.1.59). Catalysed by glyceraldehyde-3-phosphate dehydrogenase (NAD(P)+) (phosphorylating): MTH_1009.
(7) 3-Phospho-D-glyceroyl phosphate <=> 3-Phospho-D-glycerate. ATP + 3-Phospho-D-glycerate <=> ADP + 3-Phospho-D-glyceroyl phosphate (R01512, EC 2.7.2.3). Catalysed by phosphoglycerate kinase: MTH_1042.
(8) 3-Phospho-D-glycerate <=> 2-Phospho-D-glycerate. 2-Phospho-D-glycerate <=> 3-Phospho-D-glycerate (R01518, EC 5.4.2.12). Catalysed by 2,3-bisphosphoglycerate-independent phosphoglycerate mutase: MTH_1591, MTH_418.
(9) 2-Phospho-D-glycerate <=> Phosphoenolpyruvate. 2-Phospho-D-glycerate <=> Phosphoenolpyruvate + H2O (R00658, EC 4.2.1.11). Catalysed by enolase 1/2/3: MTH_43.
(10) Phosphoenolpyruvate => Pyruvate. Reaction R00200. No gene is listed for this step.

Reaction sequence 8 (genes listed for only part of it)
(1) 3-Phospho-D-glycerate => 3-Phosphonooxypyruvate. 3-Phospho-D-glycerate + NAD+ <=> 3-Phosphonooxypyruvate + NADH + H+ (R01513, EC 1.1.1.95). Catalysed by D-3-phosphoglycerate dehydrogenase / 2-oxoglutarate reductase: MTH_970.
(2) 3-Phosphonooxypyruvate => O-Phospho-L-serine. Reaction R04173. No gene is listed for this step.
(3) O-Phospho-L-serine => L-Serine. O-Phospho-L-serine + H2O <=> L-Serine + Orthophosphate (R00582, EC 3.1.3.3). Catalysed by phosphoserine phosphatase: MTH_1626.

Further reactions
- Acetoacetyl-CoA <=> Acetyl-CoA. 2 Acetyl-CoA <=> CoA + Acetoacetyl-CoA (R00238, EC 2.3.1.9). Catalysed by acetyl-CoA C-acetyltransferase: MTH_793.
- D-Fructose 1,6-bisphosphate => D-Fructose 6-phosphate. D-Fructose 1,6-bisphosphate + H2O <=> D-Fructose 6-phosphate + Orthophosphate (R00762, EC 3.1.3.11). Catalysed by fructose 1,6-bisphosphate aldolase/phosphatase: MTH_1686.
- Glycine => L-Serine. 5,10-Methylenetetrahydrofolate + Glycine + H2O <=> Tetrahydrofolate + L-Serine (R00945, EC 2.1.2.1). Catalysed by glycine hydroxymethyltransferase: MTH_1380.
- Glycine => Ammonia. Glycine + Tetrahydrofolate + NAD+ <=> 5,10-Methylenetetrahydrofolate + Ammonia + CO2 + NADH + H+ (R01221, EC 1.4.1.27). Catalysed by dihydrolipoyl dehydrogenase: MTH_1648.
- CO2 => Formate. Formate + NADP+ <=> CO2 + NADPH + H+ (R00134, EC 1.17.1.10). Catalysed by formate dehydrogenase (NADP+) alpha subunit: MTH_1552.
- 5-Methyltetrahydrofolate + CO => Acetyl-CoA + Tetrahydrofolate. Tetrahydrofolate + Acetyl-CoA <=> 5-Methyltetrahydrofolate + CoA + CO (R10243, EC 2.1.1.258, 2.3.1.169). Catalysed by acetyl-CoA decarbonylase/synthase, CODH/ACS complex subunit delta: MTH_1712; acetyl-CoA decarbonylase/synthase, CODH/ACS complex subunit gamma: MTH_1713.
- Fumarate <=> Succinate. Fumarate + Coenzyme M + Coenzyme B <=> Succinate + Coenzyme M 7-mercaptoheptanoylthreonine-phosphate heterodisulfide (R10660, EC 1.3.4.1). Catalysed by fumarate reductase (CoM/CoB) subunit A: MTH_1502; fumarate reductase (CoM/CoB) subunit B: MTH_1850.
- Dihydrolipoylprotein => Lipoylprotein. Dihydrolipoylprotein + NAD+ <=> Lipoylprotein + NADH + H+ (R03815, EC 1.8.1.4). Catalysed by dihydrolipoyl dehydrogenase: MTH_1648.
- Oxaloacetate + Acetyl-CoA <=> Citrate. Citrate + CoA <=> Acetyl-CoA + H2O + Oxaloacetate (R00351, EC 2.3.3.1). Catalysed by citrate synthase: MTH_1726, MTH_962.
- D-Ribose 5-phosphate <=> 5-Phospho-alpha-D-ribose 1-diphosphate. ATP + D-Ribose 5-phosphate <=> AMP + 5-Phospho-alpha-D-ribose 1-diphosphate (R01049, EC 2.7.6.1). Catalysed by ribose-phosphate pyrophosphokinase: MTH_784.
- Pyruvate => Acetyl-CoA. Pyruvate + CoA + NAD+ <=> Acetyl-CoA + CO2 + NADH + H+ (R00209, EC 1.2.1.104). Catalysed by dihydrolipoyl dehydrogenase: MTH_1648.
- 2-Oxoglutarate => Succinyl-CoA. 2-Oxoglutarate + CoA + NAD+ <=> Succinyl-CoA + CO2 + NADH + H+ (R08549, EC 1.2.1.105). Catalysed by dihydrolipoyl dehydrogenase: MTH_1648.
- Formylmethanofuran => Formate. Formylmethanofuran + H2O <=> Formate + Methanofuran (R08060, EC 1.2.7.12). Catalysed by formylmethanofuran dehydrogenase subunit A: MTH_1557; formylmethanofuran dehydrogenase subunit B: MTH_1559, MTH_919; formylmethanofuran dehydrogenase subunit C: MTH_1558, MTH_918; formylmethanofuran dehydrogenase subunit D: MTH_1556; 4Fe-4S ferredoxin: MTH_1553; 4Fe-4S ferredoxin: MTH_1554, MTH_926; 4Fe-4S ferredoxin: MTH_1555; formylmethanofuran dehydrogenase subunit E: MTH_1345, MTH_917.
- Formate => CO2. Formate + Coenzyme F420 <=> CO2 + Reduced coenzyme F420 (R10797, EC 1.17.98.3). Catalysed by formate dehydrogenase (coenzyme F420) beta subunit: MTH_1139; formate dehydrogenase (coenzyme F420) alpha subunit: MTH_1140.
- Links Coenzyme M + 5-Methyl-H4SPT and 2-(Methylthio)ethanesulfonate + Tetrahydrosarcinapterin. 5-Methyl-H4SPT + Coenzyme M + 2 Sodium cation(side 1) <=> Tetrahydrosarcinapterin + 2-(Methylthio)ethanesulfonate + 2 Sodium cation(side 2) (R12291, EC 7.2.1.4). Catalysed by tetrahydromethanopterin S-methyltransferase subunit A: MTH_1062, MTH_1159; tetrahydromethanopterin S-methyltransferase subunit B: MTH_1160; tetrahydromethanopterin S-methyltransferase subunit C: MTH_1161; tetrahydromethanopterin S-methyltransferase subunit D: MTH_1162; tetrahydromethanopterin S-methyltransferase subunit E: MTH_1163; tetrahydromethanopterin S-methyltransferase subunit F: MTH_1158; tetrahydromethanopterin S-methyltransferase subunit G: MTH_1157; tetrahydromethanopterin S-methyltransferase subunit H: MTH_1156.
- Formaldehyde => 5,10-Methylenetetrahydromethanopterin. 5,6,7,8-Tetrahydromethanopterin + Formaldehyde <=> 5,10-Methylenetetrahydromethanopterin + H2O (R08058, EC 4.2.1.147). Catalysed by bifunctional enzyme Fae/Hps: MTH_1474.

Name of this pathway: Carbon metabolism - Methanothermobacter thermautotrophicus
KEGG pathway mth01200
Class: Pathway map

Carbon metabolism is the most basic aspect of life. This map presents an overall view of central carbon metabolism, where the number of carbons is shown for each compound denoted by a circle, excluding a cofactor (CoA, CoM, THF, or THMPT) that is replaced by an asterisk. The map contains carbon utilization pathways of glycolysis (map00010), pentose phosphate pathway (map00030), and citrate cycle (map00020), and six known carbon fixation pathways (map00710 and map00720) as well as some pathways of methane metabolism (map00680). The six carbon fixation pathways are: (1) reductive pentose phosphate cycle (Calvin cycle) in plants and cyanobacteria that perform oxygenic photosynthesis, (2) reductive citrate cycle in photosynthetic green sulfur bacteria and some chemolithoautotrophs, (3) 3-hydroxypropionate bi-cycle in photosynthetic green nonsulfur bacteria, two variants of 4-hydroxybutyrate pathways in Crenarchaeota called (4) hydroxypropionate-hydroxybutyrate cycle and (5) dicarboxylate-hydroxybutyrate cycle, and (6) reductive acetyl-CoA pathway in methanogenic bacteria.

Modules complete in this genome
- Methanogenesis, acetate => methane (M00357)
- PRPP biosynthesis, ribose-5P => PRPP (M00005)
- Acetyl-CoA pathway, CO2 => acetyl-CoA (M00422)
- Methanogenesis, CO2 => methane (M00567)
- Pentose phosphate pathway, archaea, fructose-6P => ribose-5P (M00580)
- CAM (Crassulacean acid metabolism), dark (M00168)
